Pathway: Fatty acid biosynthesis - Staphylococcus aureus subsp. aureus USA300_TCH1516 (CA-MRSA)
KEGG pathway sax00061
Organism: Staphylococcus aureus subsp. aureus USA300_TCH1516 (CA-MRSA) (Prokaryotes > Bacteria > Bacilli > Staphylococcus)
Projected from a reference pathway through KEGG orthologs, so not all of it need apply to this organism.
Class: Metabolism > Lipid metabolism

Fatty acid biosynthesis, elongation (module M00083, complete in this genome):
(1) Acetyl-[acyl-carrier protein] + Malonyl-[acyl-carrier protein] => Acetoacetyl-[acp]. Acetyl-[acyl-carrier protein] + Malonyl-[acyl-carrier protein] <=> Acetoacetyl-[acp] + CO2 + Acyl-carrier protein (R04355, EC 2.3.1.179). Catalysed by 3-oxoacyl-[acyl-carrier-protein] synthase II: fabH2 (USA300HOU_0942).
(2) Acetoacetyl-[acp] <=> (3R)-3-Hydroxybutanoyl-[acyl-carrier protein]. (3R)-3-Hydroxybutanoyl-[acyl-carrier protein] + NADP+ <=> Acetoacetyl-[acp] + NADPH + H+ (R04533, EC 1.1.1.100). Catalysed by 3-oxoacyl-[acyl-carrier protein] reductase: fabG (USA300HOU_1167), USA300HOU_1212.
(3) (3R)-3-Hydroxybutanoyl-[acyl-carrier protein] <=> But-2-enoyl-[acyl-carrier protein]. (3R)-3-Hydroxybutanoyl-[acyl-carrier protein] <=> But-2-enoyl-[acyl-carrier protein] + H2O (R04428, EC 4.2.1.59). Catalysed by 3-hydroxyacyl-[acyl-carrier-protein] dehydratase: fabZ (USA300HOU_2089).
(4) But-2-enoyl-[acyl-carrier protein] <=> Butyryl-[acp]. Butyryl-[acp] + NAD+ <=> But-2-enoyl-[acyl-carrier protein] + NADH + H+ (R04429, EC 1.3.1.9). Catalysed by enoyl-[acyl-carrier protein] reductase I: fabI (USA300HOU_0969). Alternatively: Butyryl-[acp] + NADP+ <=> But-2-enoyl-[acyl-carrier protein] + NADPH + H+ (R04430, EC 1.3.1.10). Catalysed by enoyl-[acyl-carrier protein] reductase I: fabI.
(5) Butyryl-[acp] + Malonyl-[acyl-carrier protein] => 3-Oxohexanoyl-[acp]. Butyryl-[acp] + Malonyl-[acyl-carrier protein] <=> 3-Oxohexanoyl-[acp] + CO2 + Acyl-carrier protein (R04952, EC 2.3.1.179). Catalysed by 3-oxoacyl-[acyl-carrier-protein] synthase II: fabH2.
(6) 3-Oxohexanoyl-[acp] <=> (3R)-3-Hydroxyhexanoyl-[acyl-carrier protein]. (3R)-3-Hydroxyhexanoyl-[acyl-carrier protein] + NADP+ <=> 3-Oxohexanoyl-[acp] + NADPH + H+ (R04953, EC 1.1.1.100). Catalysed by 3-oxoacyl-[acyl-carrier protein] reductase: fabG, USA300HOU_1212.
(7) (3R)-3-Hydroxyhexanoyl-[acyl-carrier protein] <=> trans-Hex-2-enoyl-[acp]. (3R)-3-Hydroxyhexanoyl-[acyl-carrier protein] <=> trans-Hex-2-enoyl-[acp] + H2O (R04954, EC 4.2.1.59). Catalysed by 3-hydroxyacyl-[acyl-carrier-protein] dehydratase: fabZ.
(8) trans-Hex-2-enoyl-[acp] <=> Hexanoyl-[acp]. Hexanoyl-[acp] + NAD+ <=> trans-Hex-2-enoyl-[acp] + NADH + H+ (R04955, EC 1.3.1.9). Catalysed by enoyl-[acyl-carrier protein] reductase I: fabI. Alternatively: Hexanoyl-[acp] + NADP+ <=> trans-Hex-2-enoyl-[acp] + NADPH + H+ (R04956, EC 1.3.1.10). Catalysed by enoyl-[acyl-carrier protein] reductase I: fabI.
(9) Hexanoyl-[acp] + Malonyl-[acyl-carrier protein] => 3-Oxooctanoyl-[acp]. Hexanoyl-[acp] + Malonyl-[acyl-carrier protein] <=> 3-Oxooctanoyl-[acp] + CO2 + Acyl-carrier protein (R04957, EC 2.3.1.179). Catalysed by 3-oxoacyl-[acyl-carrier-protein] synthase II: fabH2.
(10) 3-Oxooctanoyl-[acp] <=> (3R)-3-Hydroxyoctanoyl-[acyl-carrier protein]. (3R)-3-Hydroxyoctanoyl-[acyl-carrier protein] + NADP+ <=> 3-Oxooctanoyl-[acp] + NADPH + H+ (R04536, EC 1.1.1.100). Catalysed by 3-oxoacyl-[acyl-carrier protein] reductase: fabG, USA300HOU_1212.
(11) (3R)-3-Hydroxyoctanoyl-[acyl-carrier protein] <=> trans-Oct-2-enoyl-[acp]. (3R)-3-Hydroxyoctanoyl-[acyl-carrier protein] <=> trans-Oct-2-enoyl-[acp] + H2O (R04537, EC 4.2.1.59). Catalysed by 3-hydroxyacyl-[acyl-carrier-protein] dehydratase: fabZ.
(12) trans-Oct-2-enoyl-[acp] <=> Octanoyl-[acp]. Octanoyl-[acp] + NAD+ <=> trans-Oct-2-enoyl-[acp] + NADH + H+ (R04958, EC 1.3.1.9). Catalysed by enoyl-[acyl-carrier protein] reductase I: fabI. Alternatively: Octanoyl-[acp] + NADP+ <=> trans-Oct-2-enoyl-[acp] + NADPH + H+ (R04959, EC 1.3.1.10). Catalysed by enoyl-[acyl-carrier protein] reductase I: fabI.
(13) Octanoyl-[acp] + Malonyl-[acyl-carrier protein] => 3-Oxodecanoyl-[acp]. Octanoyl-[acp] + Malonyl-[acyl-carrier protein] <=> 3-Oxodecanoyl-[acp] + CO2 + Acyl-carrier protein (R04960, EC 2.3.1.179). Catalysed by 3-oxoacyl-[acyl-carrier-protein] synthase II: fabH2.
(14) 3-Oxodecanoyl-[acp] <=> (3R)-3-Hydroxydecanoyl-[acyl-carrier protein]. (3R)-3-Hydroxydecanoyl-[acyl-carrier protein] + NADP+ <=> 3-Oxodecanoyl-[acp] + NADPH (R04534, EC 1.1.1.100). Catalysed by 3-oxoacyl-[acyl-carrier protein] reductase: fabG, USA300HOU_1212.
(15) (3R)-3-Hydroxydecanoyl-[acyl-carrier protein] <=> trans-Dec-2-enoyl-[acp]. (3R)-3-Hydroxydecanoyl-[acyl-carrier protein] <=> trans-Dec-2-enoyl-[acp] + H2O (R04535, EC 4.2.1.59). Catalysed by 3-hydroxyacyl-[acyl-carrier-protein] dehydratase: fabZ.
(16) trans-Dec-2-enoyl-[acp] <=> Decanoyl-[acp]. Decanoyl-[acp] + NAD+ <=> trans-Dec-2-enoyl-[acp] + NADH + H+ (R04961, EC 1.3.1.9). Catalysed by enoyl-[acyl-carrier protein] reductase I: fabI. Alternatively: Decanoyl-[acp] + NADP+ <=> trans-Dec-2-enoyl-[acp] + NADPH + H+ (R04962, EC 1.3.1.10). Catalysed by enoyl-[acyl-carrier protein] reductase I: fabI.
(17) Decanoyl-[acp] + Malonyl-[acyl-carrier protein] => 3-Oxododecanoyl-[acp]. Decanoyl-[acp] + Malonyl-[acyl-carrier protein] <=> 3-Oxododecanoyl-[acp] + CO2 + Acyl-carrier protein (R04963, EC 2.3.1.179). Catalysed by 3-oxoacyl-[acyl-carrier-protein] synthase II: fabH2.
(18) 3-Oxododecanoyl-[acp] <=> (3R)-3-Hydroxydodecanoyl-[acyl-carrier protein]. (3R)-3-Hydroxydodecanoyl-[acyl-carrier protein] + NADP+ <=> 3-Oxododecanoyl-[acp] + NADPH + H+ (R04964, EC 1.1.1.100). Catalysed by 3-oxoacyl-[acyl-carrier protein] reductase: fabG, USA300HOU_1212.
(19) (3R)-3-Hydroxydodecanoyl-[acyl-carrier protein] <=> trans-Dodec-2-enoyl-[acp]. (3R)-3-Hydroxydodecanoyl-[acyl-carrier protein] <=> trans-Dodec-2-enoyl-[acp] + H2O (R04965, EC 4.2.1.59). Catalysed by 3-hydroxyacyl-[acyl-carrier-protein] dehydratase: fabZ.
(20) trans-Dodec-2-enoyl-[acp] <=> Dodecanoyl-[acyl-carrier protein]. Dodecanoyl-[acyl-carrier protein] + NAD+ <=> trans-Dodec-2-enoyl-[acp] + NADH + H+ (R04724, EC 1.3.1.9). Catalysed by enoyl-[acyl-carrier protein] reductase I: fabI. Alternatively: Dodecanoyl-[acyl-carrier protein] + NADP+ <=> trans-Dodec-2-enoyl-[acp] + NADPH + H+ (R04725, EC 1.3.1.10). Catalysed by enoyl-[acyl-carrier protein] reductase I: fabI.
(21) Dodecanoyl-[acyl-carrier protein] + Malonyl-[acyl-carrier protein] => 3-Oxotetradecanoyl-[acp]. Dodecanoyl-[acyl-carrier protein] + Malonyl-[acyl-carrier protein] <=> 3-Oxotetradecanoyl-[acp] + CO2 + Acyl-carrier protein (R04726, EC 2.3.1.179). Catalysed by 3-oxoacyl-[acyl-carrier-protein] synthase II: fabH2.
(22) 3-Oxotetradecanoyl-[acp] <=> (3R)-3-Hydroxytetradecanoyl-[acyl-carrier protein]. (3R)-3-Hydroxytetradecanoyl-[acyl-carrier protein] + NADP+ <=> 3-Oxotetradecanoyl-[acp] + NADPH + H+ (R04566, EC 1.1.1.100). Catalysed by 3-oxoacyl-[acyl-carrier protein] reductase: fabG, USA300HOU_1212.
(23) (3R)-3-Hydroxytetradecanoyl-[acyl-carrier protein] <=> trans-Tetradec-2-enoyl-[acp]. (3R)-3-Hydroxytetradecanoyl-[acyl-carrier protein] <=> trans-Tetradec-2-enoyl-[acp] + H2O (R04568, EC 4.2.1.59). Catalysed by 3-hydroxyacyl-[acyl-carrier-protein] dehydratase: fabZ.
(24) trans-Tetradec-2-enoyl-[acp] <=> Tetradecanoyl-[acp]. Tetradecanoyl-[acp] + NAD+ <=> trans-Tetradec-2-enoyl-[acp] + NADH + H+ (R04966, EC 1.3.1.9). Catalysed by enoyl-[acyl-carrier protein] reductase I: fabI. Alternatively: Tetradecanoyl-[acp] + NADP+ <=> trans-Tetradec-2-enoyl-[acp] + NADPH + H+ (R04967, EC 1.3.1.10). Catalysed by enoyl-[acyl-carrier protein] reductase I: fabI.
(25) Tetradecanoyl-[acp] + Malonyl-[acyl-carrier protein] => 3-Oxohexadecanoyl-[acp]. Tetradecanoyl-[acp] + Malonyl-[acyl-carrier protein] <=> 3-Oxohexadecanoyl-[acp] + CO2 + Acyl-carrier protein (R04968, EC 2.3.1.179). Catalysed by 3-oxoacyl-[acyl-carrier-protein] synthase II: fabH2.
(26) 3-Oxohexadecanoyl-[acp] <=> (3R)-3-Hydroxypalmitoyl-[acyl-carrier protein]. (3R)-3-Hydroxypalmitoyl-[acyl-carrier protein] + NADP+ <=> 3-Oxohexadecanoyl-[acp] + NADPH + H+ (R04543, EC 1.1.1.100). Catalysed by 3-oxoacyl-[acyl-carrier protein] reductase: fabG, USA300HOU_1212.
(27) (3R)-3-Hydroxypalmitoyl-[acyl-carrier protein] <=> trans-Hexadec-2-enoyl-[acp]. (3R)-3-Hydroxypalmitoyl-[acyl-carrier protein] <=> trans-Hexadec-2-enoyl-[acp] + H2O (R04544, EC 4.2.1.59). Catalysed by 3-hydroxyacyl-[acyl-carrier-protein] dehydratase: fabZ.
(28) trans-Hexadec-2-enoyl-[acp] <=> Hexadecanoyl-[acp]. Hexadecanoyl-[acp] + NAD+ <=> trans-Hexadec-2-enoyl-[acp] + NADH + H+ (R04969, EC 1.3.1.9). Catalysed by enoyl-[acyl-carrier protein] reductase I: fabI. Alternatively: Hexadecanoyl-[acp] + NADP+ <=> trans-Hexadec-2-enoyl-[acp] + NADPH + H+ (R04970, EC 1.3.1.10). Catalysed by enoyl-[acyl-carrier protein] reductase I: fabI.

Fatty acid biosynthesis, initiation (module M00082, complete in this genome):
(1) Acetyl-CoA <=> Malonyl-CoA. ATP + Acetyl-CoA + HCO3- <=> ADP + Orthophosphate + Malonyl-CoA (R00742, EC 6.4.1.2). Catalysed by acetyl-CoA carboxylase, biotin carboxylase subunit: accC (USA300HOU_1528), USA300HOU_1606; acetyl-CoA carboxylase carboxyl transferase subunit alpha: accA (USA300HOU_1686); acetyl-CoA carboxylase carboxyl transferase subunit beta: accD (USA300HOU_1687); acetyl-CoA carboxylase biotin carboxyl carrier protein: accB (USA300HOU_1529), USA300HOU_1607.
(2) Malonyl-CoA => Malonyl-[acyl-carrier protein]. Malonyl-CoA + Acyl-carrier protein <=> CoA + Malonyl-[acyl-carrier protein] (R01626, EC 2.3.1.39). Catalysed by [acyl-carrier-protein] S-malonyltransferase: fabD (USA300HOU_1166).
(3) From the substrate of step 1: Acetyl-CoA => Acetyl-[acyl-carrier protein]. Reaction R01624. No gene is listed for this step.
(4) Acetyl-[acyl-carrier protein] + Malonyl-[acyl-carrier protein] => Acetoacetyl-[acp]. Reaction R04355 (fabH2), as in step 1 of module M00083.
* Alternative to steps 3-4: Acetyl-CoA + Malonyl-[acyl-carrier protein] => Acetoacetyl-[acp]. Acetyl-CoA + Malonyl-[acyl-carrier protein] <=> Acetoacetyl-[acp] + CoA + CO2 (R10707, EC 2.3.1.180). Catalysed by 3-oxoacyl-[acyl-carrier-protein] synthase III: fabH1 (USA300HOU_0941).

Further reactions:
* Hexadecanoic acid => Palmitoyl-CoA. ATP + Hexadecanoic acid + CoA <=> AMP + Palmitoyl-CoA + Diphosphate (R01280, EC 6.2.1.3). Catalysed by long-chain-fatty-acid---CoA ligase: USA300HOU_0243.
* Acyl-[acyl-carrier protein] + Malonyl-[acyl-carrier protein] => 3-Oxoacyl-[acyl-carrier protein]. Acyl-[acyl-carrier protein] + Malonyl-[acyl-carrier protein] <=> 3-Oxoacyl-[acyl-carrier protein] + CO2 + Acyl-carrier protein (R02768, EC 2.3.1.179). Catalysed by 3-oxoacyl-[acyl-carrier-protein] synthase II: fabH2.
* 3-Oxoacyl-[acyl-carrier protein] <=> (3R)-3-Hydroxyacyl-[acyl-carrier protein]. (3R)-3-Hydroxyacyl-[acyl-carrier protein] + NADP+ <=> 3-Oxoacyl-[acyl-carrier protein] + NADPH + H+ (R02767, EC 1.1.1.100). Catalysed by 3-oxoacyl-[acyl-carrier protein] reductase: fabG, USA300HOU_1212.
* (3R)-3-Hydroxyacyl-[acyl-carrier protein] <=> trans-2,3-Dehydroacyl-[acyl-carrier protein]. (3R)-3-Hydroxyacyl-[acyl-carrier protein] <=> trans-2,3-Dehydroacyl-[acyl-carrier protein] + H2O (R10208, EC 4.2.1.59). Catalysed by 3-hydroxyacyl-[acyl-carrier-protein] dehydratase: fabZ.
* trans-2,3-Dehydroacyl-[acyl-carrier protein] <=> Acyl-[acyl-carrier protein]. Acyl-[acyl-carrier protein] + NAD+ <=> trans-2,3-Dehydroacyl-[acyl-carrier protein] + NADH + H+ (R01403, EC 1.3.1.9). Catalysed by enoyl-[acyl-carrier protein] reductase I: fabI.
* trans-2,3-Dehydroacyl-[acyl-carrier protein] <=> Acyl-[acyl-carrier protein]. Acyl-[acyl-carrier protein] + NADP+ <=> trans-2,3-Dehydroacyl-[acyl-carrier protein] + NADPH + H+ (R01404, EC 1.3.1.10). Catalysed by enoyl-[acyl-carrier protein] reductase I: fabI.
* Hexadecanoyl-[acp] + Malonyl-[acyl-carrier protein] => 3-Oxostearoyl-[acp]. Hexadecanoyl-[acp] + Malonyl-[acyl-carrier protein] <=> 3-Oxostearoyl-[acp] + Acyl-carrier protein + CO2 (R07762, EC 2.3.1.179). Catalysed by 3-oxoacyl-[acyl-carrier-protein] synthase II: fabH2.
* 3-Oxostearoyl-[acp] <=> (3R)-3-Hydroxyoctadecanoyl-[acyl-carrier protein]. 3-Oxostearoyl-[acp] + NADPH + H+ <=> (3R)-3-Hydroxyoctadecanoyl-[acyl-carrier protein] + NADP+ (R07763, EC 1.1.1.100). Catalysed by 3-oxoacyl-[acyl-carrier protein] reductase: fabG, USA300HOU_1212.
* (3R)-3-Hydroxyoctadecanoyl-[acyl-carrier protein] <=> (2E)-Octadecenoyl-[acp]. (3R)-3-Hydroxyoctadecanoyl-[acyl-carrier protein] <=> (2E)-Octadecenoyl-[acp] + H2O (R07764, EC 2.3.1.-, 4.2.1.-). Catalysed by 3-hydroxyacyl-[acyl-carrier-protein] dehydratase: fabZ.
* (2E)-Octadecenoyl-[acp] <=> Octadecanoyl-[acyl-carrier protein]. (2E)-Octadecenoyl-[acp] + NADH + H+ <=> Octadecanoyl-[acyl-carrier protein] + NAD+ (R07765, EC 1.3.1.9). Catalysed by enoyl-[acyl-carrier protein] reductase I: fabI.
* Long-chain fatty acid => Long-chain acyl-CoA. ATP + Long-chain fatty acid + CoA <=> AMP + Diphosphate + Long-chain acyl-CoA (R00390, EC 6.2.1.3). Catalysed by long-chain-fatty-acid---CoA ligase: USA300HOU_0243.

Other genes on the map:
* hmrB (USA300HOU_1169): possible acyl carrier protein HmrB [K02078]

Modules complete in this genome:
* beta-Oxidation, acyl-CoA synthesis (M00086)
* Fatty acid biosynthesis, initiation (M00082)
* Fatty acid biosynthesis, elongation (M00083)
